# Cardiolipin Biosynthesis CL(i-13:0/i-21:0/a-13:0/18:2(9Z,11Z))[rac] (SMP0485156)

Organism: Homo sapiens
Category: Metabolite Pathway / Metabolic

## Reactions among these elements
1. Dihydroxyacetone phosphate + NADH => Glycerol 3-phosphate + NAD; enzyme: Glycerol-3-phosphate dehydrogenase [NAD(+)], cytoplasmic (GPD1)
2. Isotridecanoyl-CoA + Glycerol 3-phosphate => Coenzyme A + LysoPA(i-13:0/0:0); enzyme: Glycerol-3-phosphate acyltransferase (GPAM)
3. LysoPA(i-13:0/0:0) + Isoheneicosanoyl-CoA => PA(i-13:0/i-21:0) + Coenzyme A; enzyme: 1-Acyl-sn-glycerol-3-phosphate acyltransferase epsilon (AGPAT5)
4. Cytidine triphosphate + PA(i-13:0/i-21:0) => Pyrophosphate + CDP-DG(i-13:0/i-21:0); enzyme: Phosphatidate cytidylyltransferase 2 (CDS2)
5. CDP-DG(i-13:0/i-21:0) + Glycerol 3-phosphate => PGP(i-13:0/i-21:0) + Cytidine monophosphate; enzyme: CDP-diacylglycerol--glycerol-3-phosphate 3-phosphatidyltransferase, mitochondrial (PGS1)

## Proteins
Glycerol-3-phosphate dehydrogenase [NAD(+)], cytoplasmic (GPD1, P21695); 1-Acyl-sn-glycerol-3-phosphate acyltransferase epsilon (AGPAT5, Q9NUQ2); Phosphatidate cytidylyltransferase 2 (CDS2, O95674); CDP-diacylglycerol--glycerol-3-phosphate 3-phosphatidyltransferase, mitochondrial (PGS1, Q32NB8); Phosphatidylglycerophosphatase and protein-tyrosine phosphatase 1 (PTPMT1, Q8WUK0); Cardiolipin synthase (CRLS1, Q9UJA2); Glycerol-3-phosphate acyltransferase

## Genes in the diagram
GPAM

## Metabolites
CDP-DG(a-13:0/18:2(9Z,11Z)); CDP-DG(i-13:0/i-21:0); Coenzyme A; Cytidine monophosphate; Cytidine triphosphate; Dihydroxyacetone phosphate; Glycerol 3-phosphate; Hydrogen Ion; Isoheneicosanoyl-CoA; Isotridecanoyl-CoA; LysoPA(i-13:0/0:0); NAD; NADH; PA(i-13:0/i-21:0); PG(16:0/16:0); PGP(i-13:0/i-21:0); Phosphate; Pyrophosphate; Water

## Description
Cardiolipin (CL) is an important component of the inner mitochondrial membrane where it constitutes about 20% of the total lipid composition. It is essential for the optimal function of numerous enzymes that are involved in mitochondrial energy metabolism (Wikipedia). Cardiolipin biosynthesis occurs mainly in the mitochondria, but there also exists an alternative synthesis route for CDP-diacylglycerol that takes place in the endoplasmic reticulum. This second route may supplement this pathway. All membrane-localized enzymes are coloured dark green in the image. First, dihydroxyacetone phosphate (or glycerone phosphate) from glycolysis is used by the cytosolic enzyme glycerol-3-phosphate dehydrogenase [NAD(+)] to synthesize sn-glycerol 3-phosphate. Second, the mitochondrial outer membrane enzyme glycerol-3-phosphate acyltransferase esterifies an acyl-group to the sn-1 position of sn-glycerol 3-phosphate to form 1-acyl-sn-glycerol 3-phosphate (lysophosphatidic acid or LPA). Third, the enzyme 1-acyl-sn-glycerol-3-phosphate acyltransferase converts LPA into phosphatidic acid (PA or 1,2-diacyl-sn-glycerol 3-phosphate) by esterifying an acyl-group to the sn-2 position of the glycerol backbone. PA is then transferred to the inner mitochondrial membrane to continue cardiolipin synthesis. Fourth, magnesium-dependent phosphatidate cytidylyltransferase catalyzes the conversion of PA into CDP-diacylglycerol. Fifth, CDP-diacylglycerol--glycerol-3-phosphate 3-phosphatidyltransferase synthesizes phosphatidylglycerophosphate (PGP). Sixth, phosphatidylglycerophosphatase and protein-tyrosine phosphatase dephosphorylates PGP to form phosphatidylglycerol (PG). Last, cardiolipin synthase catalyzes the synthesis of cardiolipin by transferring a phosphatidyl group from a second CDP-diacylglycerol to PG. It requires a divalent metal cation cofactor.

## References
PMID 16678169, PMID 21173190, PMID 22409430, PMID 18238778, PMID 24549054, PMID 7772607, PMID 14702039, PMID 17974005